# Chlorocyclohexane and chlorobenzene degradation - Klebsiella pneumoniae Kp52.145
KEGG pathway kpnk00361
Organism: Klebsiella pneumoniae Kp52.145 (Prokaryotes > Bacteria > Enterobacteria > Klebsiella)
The steps and any description are KEGG's general ones. This genome's genes are matched to them by orthology.
Class: Metabolism > Xenobiotics biodegradation and metabolism

[Reactions]
  2,5-Dichloro-carboxymethylenebut-2-en-4-olide => 2,5-Dichloro-4-oxohex-2-enedioate. 2,5-Dichloro-carboxymethylenebut-2-en-4-olide + H2O <=> 2,5-Dichloro-4-oxohex-2-enedioate (R06835, EC 3.1.1.45). Catalysed by carboxymethylenebutenolidase: unnamed protein product (BN49_0684), unnamed protein product (BN49_4513).
  cis-2-Chloro-4-carboxymethylenebut-2-en-1,4-olide => 2-Chloromaleylacetate. cis-2-Chloro-4-carboxymethylenebut-2-en-1,4-olide + H2O <=> 2-Chloromaleylacetate (R05511, EC 3.1.1.45). Catalysed by carboxymethylenebutenolidase: unnamed protein product.
  trans-4-Carboxymethylenebut-2-en-4-olide => 2-Maleylacetate. trans-4-Carboxymethylenebut-2-en-4-olide + H2O <=> 2-Maleylacetate (R06838, EC 3.1.1.45). Catalysed by carboxymethylenebutenolidase: unnamed protein product.
  4-Chlorocatechol => 3-Chloro-cis,cis-muconate. 4-Chlorocatechol + Oxygen <=> 3-Chloro-cis,cis-muconate (R04258, EC 1.13.11.1). Catalysed by catechol 1,2-dioxygenase: catA (BN49_2973).
  cis-4-Carboxymethylenebut-2-en-4-olide => 2-Maleylacetate. cis-4-Carboxymethylenebut-2-en-4-olide + H2O <=> 2-Maleylacetate (R03893, EC 3.1.1.45). Catalysed by carboxymethylenebutenolidase: unnamed protein product.
  3-Chloro-cis,cis-muconate => Protoanemonin. 3-Chloro-cis,cis-muconate <=> Protoanemonin + Hydrochloric acid + CO2 (R05390, EC 5.5.1.1). Catalysed by muconate cycloisomerase: catB (BN49_2975).
  Protoanemonin => cis-Acetylacrylate. Protoanemonin + H2O <=> cis-Acetylacrylate (R05510, EC 3.1.1.45). Catalysed by carboxymethylenebutenolidase: unnamed protein product.
  Tetrachlorocatechol => Tetrachloro-cis,cis-muconate. Tetrachlorocatechol + Oxygen <=> Tetrachloro-cis,cis-muconate (R09134, EC 1.13.11.1). Catalysed by catechol 1,2-dioxygenase: catA.
  2,3,5-Trichlorodienelactone => 2,3,5-Trichloromaleylacetate. 2,3,5-Trichlorodienelactone + H2O <=> 2,3,5-Trichloromaleylacetate (R09136, EC 3.1.1.45). Catalysed by carboxymethylenebutenolidase: unnamed protein product.
